Glycolysis / Gluconeogenesis in an organism or community that the file does not name
Subsystem of iRC1080_updated (Total-RD/BioModTool), a genome-scale metabolic model of an organism or community that the file does not name. It holds 49 reactions and 41 genes.

1. Aldose 1-epimerase, EC 5.1.3.3
   alpha-D-glucose <=> beta-D-glucose  (cytosol)
   Genes: CRv4_Au5.s6.g12637.t1

2. Glucokinase/hexokinase (glc-B)
   ATP + beta-D-glucose => ADP + beta-D-glucose 6-phosphate + H+  (cytosol)
   Genes: CRv4_Au5.s1.g1623.t1 or CRv4_Au5.s2.g9153.t1

3. Glucose-6-phosphate isomerase, EC 5.1.3.15, 5.3.1.9
   alpha-D-glucose 6 phosphate <=> beta-D-glucose 6-phosphate  (cytosol)
   Genes: CRv4_Au5.s3.g10657.t3

4. glucose-6-phosphate isomerase (g6p-B)
   beta-D-glucose 6-phosphate <=> beta-D-Fructose 6-phosphate  (cytosol)
   Genes: CRv4_Au5.s3.g10657.t3

5. glucose-6-phosphate isomerase (g6p-A), EC 5.3.1.9
   alpha-D-glucose 6 phosphate <=> beta-D-Fructose 6-phosphate  (cytosol)
   Genes: CRv4_Au5.s3.g10657.t3

6. alcohol dehydrogenase
   Ethanol + PQQ (Pyrroloquinoline-quinone) oxidized form => Acetaldehyde + H+ + PQQ (pyrroloquinoline-quinone) reduced form  (glyoxysome)
   Genes: CRv4_Au5.s27.g10026.t1

7. Pyrroloquinoline-quinone maintenance
   H+ + PQQ (Pyrroloquinoline-quinone) oxidized form <=> PQQ (pyrroloquinoline-quinone) reduced form  (glyoxysome)

8. fructose-bisphosphate aldolase, flagellar, EC 4.1.2.13
   beta-D-Fructose 1,6-bisphosphate <=> Dihydroxyacetone phosphate + D-glyceraldehyde 3-phosphate  (flagellum)
   Genes: CRv4_Au5.s2.g8669.t1 or CRv4_Au5.s2.g9116.t1

9. glyceraldehyde-3-phosphate dehydrogenase (NAD). flagellar, EC 1.2.1.12, 1.2.1.59
   D-glyceraldehyde 3-phosphate + NAD+ + Phosphate <=> 3-Phospho-D-glyceroyl phosphate + H+ + NADH  (flagellum)
   Genes: CRv4_Au5.s7.g14516.t1

10. phosphoglycerate kinase, flagellar, EC 2.7.2.3
   3-Phospho-D-glyceroyl phosphate + ADP <=> 3-Phospho-D-glycerate + ATP  (flagellum)

11. phosphoglycerate mutase, flagellar, EC 5.4.2.1, 5.4.2.11, 5.4.2.12
   3-Phospho-D-glycerate <=> D-Glycerate 2-phosphate  (flagellum)
   Genes: CRv4_Au5.s10.g840.t1 or CRv4_Au5.s12.g3446.t1 or CRv4_Au5.s12.g3612.t1 or CRv4_Au5.s3.g10489.t1 or CRv4_Au5.s3.g10792.t1 or CRv4_Au5.s6.g12839.t2

12. enolase, flagellar, EC 4.2.1.11
   D-Glycerate 2-phosphate <=> H2O + Phosphoenolpyruvate  (flagellum)
   Genes: CRv4_Au5.s12.g3334.t1

13. pyruvate kinase, flagellar, EC 2.7.1.40
   ADP + H+ + Phosphoenolpyruvate => ATP + Pyruvate  (flagellum)
   Genes: CRv4_Au5.s12.g3734.t1 or CRv4_Au5.s2.g9759.t1

14. fructose-bisphosphate aldolase, mitochondria, EC 4.1.2.13
   beta-D-Fructose 1,6-bisphosphate <=> Dihydroxyacetone phosphate + D-glyceraldehyde 3-phosphate  (mitochondria)
   Genes: CRv4_Au5.s2.g8669.t1 or CRv4_Au5.s5.g12035.t1

15. glyceraldehyde 3-phosphate dehydrogenase (NAD), mitochondria, EC 1.2.1.12, 1.2.1.59
   D-glyceraldehyde 3-phosphate + NAD+ + Phosphate <=> 3-Phospho-D-glyceroyl phosphate + H+ + NADH  (mitochondria)
   Genes: CRv4_Au5.s12.g2782.t1

16. phosphoglycerate kinase, mitochondrial, EC 2.7.2.3
   3-Phospho-D-glyceroyl phosphate + ADP <=> 3-Phospho-D-glycerate + ATP  (mitochondria)

17. phosphoglycerate mutase, mitochondria, EC 5.4.2.1, 5.4.2.11, 5.4.2.12
   3-Phospho-D-glycerate <=> D-Glycerate 2-phosphate  (mitochondria)
   Genes: CRv4_Au5.s10.g840.t1 or CRv4_Au5.s12.g3446.t1 or CRv4_Au5.s12.g3612.t1 or CRv4_Au5.s3.g10489.t1 or CRv4_Au5.s3.g10792.t1 or CRv4_Au5.s6.g12839.t2

18. enolase, mitochondria, EC 4.2.1.11
   D-Glycerate 2-phosphate <=> H2O + Phosphoenolpyruvate  (mitochondria)
   Genes: CRv4_Au5.s12.g3334.t1

19. pyruvate kinase, mitochondrial, EC 2.7.1.40
   ADP + H+ + Phosphoenolpyruvate => ATP + Pyruvate  (mitochondria)
   Genes: CRv4_Au5.s12.g3734.t1 or CRv4_Au5.s2.g9759.t1

20. pyruvate dehydrogenase (lipoamide), mitochondrial irreversible, EC 1.2.4.1, 2.2.1.6, 4.1.1.1
   H+ + Pyruvate + Thiamine diphosphate => 2-(alpha-Hydroxyethyl)thiamine diphosphate + CO2  (mitochondria)
   Genes: (CRv4_Au5.s1.g2234.t1 and CRv4_Au5.s7.g14191.t1) or (CRv4_Au5.s1.g2234.t1 and CRv4_Au5.s3.g10466.t1) or (CRv4_Au5.s23.g9893.t1 and CRv4_Au5.s29.g10106.t1)

21. Pyruvate dehydrogenase (lipoamide), mitochondrial irreversible, EC 1.2.4.1
   2-(alpha-Hydroxyethyl)thiamine diphosphate + Lipoamide => S-Acetyldihydrolipoamide + Thiamine diphosphate  (mitochondria)
   Genes: (CRv4_Au5.s1.g2234.t1 and CRv4_Au5.s7.g14191.t1) or (CRv4_Au5.s1.g2234.t1 and CRv4_Au5.s3.g10466.t1) or (CRv4_Au5.s23.g9893.t1 and CRv4_Au5.s29.g10106.t1)

22. pyruvate dehydrogenase (dihydrolipoamide acetyltransferase), EC 2.3.1.12, 2.3.1.168
   S-Acetyldihydrolipoamide + CoA <=> Acetyl-CoA + Dihydrolipoamide  (mitochondria)
   Genes: CRv4_Au5.s6.g12446.t1 or CRv4_Au5.s29.g10094.t1

23. dihydrolipoamide dehydrogenase (E3), mitochondrial
   Dihydrolipoamide + NAD+ <=> H+ + Lipoamide + NADH  (mitochondria)
   Genes: CRv4_Au5.s31.g11386.t1

24. Pyruvate decarboxylase, EC 4.1.1.1
   2-(alpha-Hydroxyethyl)thiamine diphosphate => Acetaldehyde + Thiamine diphosphate  (mitochondria)
   Genes: CRv4_Au5.s3.g10466.t1

25. Glucokinase/hexokinase (glc-A), EC 2.7.1.1, 2.7.1.2
   ATP + alpha-D-glucose => ADP + alpha-D-glucose 6 phosphate + H+  (cytosol)
   Genes: CRv4_Au5.s1.g1623.t1 or CRv4_Au5.s2.g9153.t1

26. phosphoglucomutase, EC 5.4.2.2, 5.4.2.5
   D-Glucose 1-phosphate <=> alpha-D-glucose 6 phosphate  (cytosol)
   Genes: CRv4_Au5.s1.g1224.t1 or CRv4_Au5.s13.g5035.t2

27. Glucokinase/hexokinase, chloroplast (glc-A), EC 2.7.1.1, 2.7.1.2
   ATP + alpha-D-glucose => ADP + alpha-D-glucose 6 phosphate + H+  (chloroplast)
   Genes: CRv4_Au5.s1.g1623.t1 or CRv4_Au5.s2.g9153.t1

28. glucose-6-phosphate isomerase, chloroplast, EC 5.1.3.15, 5.3.1.9
   alpha-D-glucose 6 phosphate <=> beta-D-glucose 6-phosphate  (chloroplast)
   Genes: CRv4_Au5.s3.g10657.t3

29. glucose-6-phosphate isomerase, chloroplast (g6p-B), EC 5.3.1.9
   beta-D-glucose 6-phosphate <=> beta-D-Fructose 6-phosphate  (chloroplast)
   Genes: CRv4_Au5.s3.g10657.t3

30. phosphofructokinase, EC 2.7.1.11
   ATP + beta-D-Fructose 6-phosphate => ADP + beta-D-Fructose 1,6-bisphosphate + H+  (chloroplast)
   Genes: CRv4_Au5.s12.g4129.t1 or CRv4_Au5.s6.g12654.t1

31. fructose-bisphosphate aldolase, EC 4.1.2.13
   beta-D-Fructose 1,6-bisphosphate <=> Dihydroxyacetone phosphate + D-glyceraldehyde 3-phosphate  (chloroplast)
   Genes: CRv4_Au5.s1.g1108.t1 or CRv4_Au5.s2.g8669.t1

32. triosephosphate isomerase, EC 5.3.1.1
   Dihydroxyacetone phosphate <=> D-glyceraldehyde 3-phosphate  (chloroplast)
   Genes: CRv4_Au5.s1.g1557.t1

33. glyceraldehyde 3-phosphate dehydrogenase (NAD), EC 1.2.1.12, 1.2.1.59
   D-glyceraldehyde 3-phosphate + NAD+ + Phosphate <=> 3-Phospho-D-glyceroyl phosphate + H+ + NADH  (chloroplast)
   Genes: CRv4_Au5.s1.g1191.t1 and CRv4_Au5.s12.g2782.t1

34. Acylphosphatase, chloroplast, EC 3.6.1.7
   3-Phospho-D-glyceroyl phosphate + H2O => 3-Phospho-D-glycerate + H+ + Phosphate  (chloroplast)
   Genes: CRv4_Au5.s12.g3901.t1

35. phosphoglycerate kinase, chloroplast, EC 2.7.2.3
   3-Phospho-D-glyceroyl phosphate + ADP <=> 3-Phospho-D-glycerate + ATP  (chloroplast)
   Genes: CRv4_Au5.s22.g9800.t1

36. glucose-6-phosphate isomerase, chloroplast (g6p-A), EC 5.3.1.9
   alpha-D-glucose 6 phosphate <=> beta-D-Fructose 6-phosphate  (chloroplast)
   Genes: CRv4_Au5.s3.g10657.t3

37. phosphoglucomutase, chloroplast, EC 5.4.2.2, 5.4.2.5
   D-Glucose 1-phosphate <=> alpha-D-glucose 6 phosphate  (chloroplast)
   Genes: CRv4_Au5.s13.g5035.t1

38. Glucokinase/hexokinase, chloroplast (glc-B)
   ATP + beta-D-glucose => ADP + beta-D-glucose 6-phosphate + H+  (chloroplast)
   Genes: CRv4_Au5.s1.g1623.t1 or CRv4_Au5.s2.g9153.t1

39. Acylphosphatase
   3-Phospho-D-glyceroyl phosphate + H2O => 3-Phospho-D-glycerate + H+ + Phosphate  (cytosol)
   Genes: CRv4_Au5.s12.g3901.t1

40. phosphoglycerate mutase, EC 5.4.2.1, 5.4.2.11, 5.4.2.12
   3-Phospho-D-glycerate <=> D-Glycerate 2-phosphate  (cytosol)
   Genes: CRv4_Au5.s10.g840.t1 or CRv4_Au5.s12.g3446.t1 or CRv4_Au5.s12.g3612.t1 or CRv4_Au5.s3.g10489.t1 or CRv4_Au5.s3.g10792.t1 or CRv4_Au5.s6.g12839.t2

41. enolase, EC 4.2.1.11
   D-Glycerate 2-phosphate <=> H2O + Phosphoenolpyruvate  (cytosol)
   Genes: CRv4_Au5.s12.g3334.t1

42. pyruvate kinase, EC 2.7.1.40
   ADP + H+ + Phosphoenolpyruvate => ATP + Pyruvate  (cytosol)
   Genes: CRv4_Au5.s12.g3734.t1 or CRv4_Au5.s2.g9759.t1

43. phosphoglycerate kinase, EC 2.7.2.3
   3-Phospho-D-glycerate + ATP <=> 3-Phospho-D-glyceroyl phosphate + ADP  (cytosol)

44. glyceraldehyde-3-phosphate dehydrogenase (phosphorylating)
   3-Phospho-D-glyceroyl phosphate + H+ + NADH => D-glyceraldehyde 3-phosphate + NAD+ + Phosphate  (cytosol)
   Genes: CRv4_Au5.s7.g14516.t1

45. pyruvate dehydrogenase (acetyl-transferring), EC 1.2.4.1, 2.2.1.6, 4.1.1.1
   H+ + Pyruvate + Thiamine diphosphate => 2-(alpha-Hydroxyethyl)thiamine diphosphate + CO2  (chloroplast)
   Genes: (CRv4_Au5.s2.g8797.t1 and CRv4_Au5.s3.g11028.t1) or (CRv4_Au5.s23.g9893.t1 and CRv4_Au5.s29.g10106.t1)

46. Pyruvate dehydrogenase (lipoamide), chloroplast irreversible, EC 1.2.4.1
   2-(alpha-Hydroxyethyl)thiamine diphosphate + Lipoamide => S-Acetyldihydrolipoamide + Thiamine diphosphate  (chloroplast)
   Genes: (CRv4_Au5.s2.g8797.t1 and CRv4_Au5.s3.g11028.t1) or (CRv4_Au5.s23.g9893.t1 and CRv4_Au5.s29.g10106.t1)

47. pyruvate dehydrogenase (dihydrolipoamide acetyltransferase), chloroplast, EC 2.3.1.12, 2.3.1.168
   S-Acetyldihydrolipoamide + CoA <=> Acetyl-CoA + Dihydrolipoamide  (chloroplast)
   Genes: CRv4_Au5.s3.g10333.t1

48. dihydrolipoamide dehydrogenase (E3), chloroplast, EC 1.8.1, 1.8.1.4
   Dihydrolipoamide + NAD+ <=> H+ + Lipoamide + NADH  (chloroplast)
   Genes: CRv4_Au5.s1.g1301.t1

49. Pyruvate decarboxylase, chloroplast, EC 4.1.1.1
   2-(alpha-Hydroxyethyl)thiamine diphosphate => Acetaldehyde + Thiamine diphosphate  (chloroplast)

Genes: CRv4_Au5.s6.g12637.t1, CRv4_Au5.s12.g3901.t1, CRv4_Au5.s27.g10026.t1, CRv4_Au5.s12.g3334.t1, CRv4_Au5.s2.g8669.t1, CRv4_Au5.s2.g9116.t1, CRv4_Au5.s1.g1108.t1, CRv4_Au5.s5.g12035.t1, CRv4_Au5.s3.g10657.t3, CRv4_Au5.s7.g14516.t1, CRv4_Au5.s1.g1191.t1, CRv4_Au5.s12.g2782.t1, CRv4_Au5.s1.g1623.t1, CRv4_Au5.s2.g9153.t1, CRv4_Au5.s12.g4129.t1, CRv4_Au5.s6.g12654.t1, CRv4_Au5.s1.g1224.t1, CRv4_Au5.s13.g5035.t2, CRv4_Au5.s10.g840.t1, CRv4_Au5.s12.g3446.t1, CRv4_Au5.s12.g3612.t1, CRv4_Au5.s3.g10489.t1, CRv4_Au5.s3.g10792.t1, CRv4_Au5.s6.g12839.t2, CRv4_Au5.s13.g5035.t1, CRv4_Au5.s2.g8797.t1, CRv4_Au5.s3.g11028.t1, CRv4_Au5.s23.g9893.t1, CRv4_Au5.s29.g10106.t1, CRv4_Au5.s1.g2234.t1, CRv4_Au5.s7.g14191.t1, CRv4_Au5.s3.g10466.t1, CRv4_Au5.s3.g10333.t1, CRv4_Au5.s6.g12446.t1, CRv4_Au5.s29.g10094.t1, CRv4_Au5.s1.g1301.t1, CRv4_Au5.s22.g9800.t1, CRv4_Au5.s12.g3734.t1, CRv4_Au5.s2.g9759.t1, CRv4_Au5.s1.g1557.t1, CRv4_Au5.s31.g11386.t1